One subsystem of AGORA2 Staphylococcus aureus HI022, a genome-scale metabolic model of Staphylococcus aureus HI022, version 2.01: 13 reactions and 16 genes.

1. N-Acetylneuraminate lyase, EC 4.1.3.3
   N-acetylneuraminate => N-acetyl-D-mannosamine + Pyruvate  (cytosol)
   Genes: SW3_RS05400
   Rhea 23299; KEGG R01811; MetaNetX MNXR95296

2. N-Acetyl-D-Mannosamine Kinase, EC 2.7.1.60
   N-acetyl-D-mannosamine + ATP => N-acetyl-D-mannosamine 6-phosphate(2-) + ADP + proton  (cytosol)
   Genes: SW3_RS05405
   Rhea 25256; KEGG R02705; MetaNetX MNXR95805

3. N-acetylmannosamine 6-phosphate epimerase, EC 5.1.3.9
   N-acetyl-D-mannosamine 6-phosphate(2-) <=> N-acetyl-D-glucosamine 6-phosphate(2-)  (cytosol)
   Genes: SW3_RS05415
   MetaNetX MNXR81674

4. N-Acetylglucosamine-6-Phosphate Deacetylase, EC 3.5.1.25
   N-acetyl-D-glucosamine 6-phosphate(2-) + Water => Acetate + D-Glucosamine 6-phosphate  (cytosol)
   Genes: SW3_RS07380
   Rhea 22939; KEGG R02059; MetaNetX MNXR95528

5. Glucosamine-6-Phosphate Deaminase, EC 3.5.99.6
   D-Glucosamine 6-phosphate + Water => D-Fructose 6-phosphate + Ammonium  (cytosol)
   Genes: SW3_RS06615
   Rhea 12175; KEGG R00765; MetaNetX MNXR99905

6. Glutamine-Fructose-6-Phosphate Transaminase, EC 2.6.1.16
   D-Fructose 6-phosphate + L-glutamine => D-Glucosamine 6-phosphate + L-glutamate  (cytosol)
   Genes: 1156999.3.2079.peg
   MetaNetX MNXR100107

7. UDP-N-acetyl-D-glucosamine 2-epimerase (Hydrolysis), EC 3.2.1.183, 5.1.3.14, 5.1.3.7
   Water + UDP-N-acetyl-alpha-D-glucosamine(2-) <=> N-acetyl-D-mannosamine + proton + UDP  (cytosol)
   Genes: SW3_RS04665 or SW3_RS04620 or SW3_RS14330
   KEGG R00414; MetaNetX MNXR105025

8. UDP-N-Acetylglucosamine Diphosphorylase, EC 2.7.7.23
   N-Acetyl-D-glucosamine 1-phosphate + proton + UTP => Diphosphate + UDP-N-acetyl-alpha-D-glucosamine(2-)  (cytosol)
   Genes: 1156999.3.433_5_4.peg
   MetaNetX MNXR105033

9. UDP-N-acetylglucosamine 2-epimerase, EC 5.1.3.14
   UDP-N-acetyl-alpha-D-glucosamine(2-) <=> UDP-N-acetyl-D-mannosamine  (cytosol)
   Genes: SW3_RS04620 or SW3_RS04665 or SW3_RS14330
   MetaNetX MNXR55976

10. beta-1,4-N-acetylmannosaminyltransferase, EC 2.4.1.187
   UDP-N-acetyl-D-mannosamine + Undecaprenyl diphospho N-acetyl-glucosamine <=> N-Acetyl-beta-D-mannosaminyl-1,4-N-acetyl-D- glucosaminyldiphosphoundecaprenol + proton + UDP  (cytosol)
   Genes: SW3_RS07060
   MetaNetX MNXR71097

11. UDP-N-acetyl-D-mannosamine oxidoreductase, EC 1.1.1.336
   Water + 2 Nicotinamide adenine dinucleotide + UDP-N-acetyl-D-mannosamine => 3 proton + 2 Nicotinamide adenine dinucleotide - reduced + UDP-N-acetyl-D-mannosaminouronate  (cytosol)
   Genes: SW3_RS04660
   MetaNetX MNXR55975

12. UDP-N-Acetylglucosamine 4-Epimerase, EC 5.1.3.7
   UDP-N-acetyl-alpha-D-glucosamine(2-) <=> UDP-N-acetyl-D-galactosamine(2-)  (cytosol)
   Genes: SW3_RS04485 or SW3_RS04655
   MetaNetX MNXR55978

13. UDP-N-acetylglucosamine 1-carboxyvinyltransferase (EC 2.5.1.7)
   Phosphoenolpyruvate + UDP-N-acetyl-alpha-D-glucosamine(2-) <=> hydrogenphosphate + UDP-N-acetyl-3-O-(1-carboxyvinyl)-D-glucosamine  (cytosol)
   Genes: SW3_RS14275 or SW3_RS14395
   MetaNetX MNXR55980

Genes: SW3_RS05400, SW3_RS07380, SW3_RS05415, SW3_RS05405, SW3_RS06615, 1156999.3.2079.peg, SW3_RS07060, SW3_RS04660, SW3_RS04620, SW3_RS04665, SW3_RS14330, SW3_RS04485, SW3_RS04655, SW3_RS14275, SW3_RS14395, 1156999.3.433_5_4.peg

Subsystem: Aminosugar metabolism